One subsystem of KBase model GCF_000204155.1, a genome-scale metabolic model of Micromonospora maris AB-18-032: 9 reactions and 7 genes.
The model file names no subsystems; reactions are grouped by the subsystem or pathway that their identifiers have in BiGG, VMH, KEGG or MetaCyc, so a group may be only a fragment of its pathway.

- NAD + CoA + 3-Oxo-2-methylpropanoate <-> NADH + CO2 + Propionyl-CoA in the cytosol. 2-Methyl-3-oxopropanoate:NAD+ oxidoreductase (CoA-propanoylating) (EC 1.2.1.27), encoded by VAB18032_RS20600.
- H2O + Oxaloacetate + Propionyl-CoA -> CoA + H+ + 2-Methylcitrate in the cytosol. propanoyl-CoA:oxaloacetate C-propanoyltransferase (thioester-hydrolysing, 1-carboxyethyl-forming) (EC 2.3.3.5, 4.1.3.31), encoded by VAB18032_RS11080.
- 2-Methylcitrate <-> H2O + cis-2-Methylaconitate in the cytosol. 2-Hydroxybutane-1,2,3-tricarboxylate hydro-lyase (EC 4.2.1.79), encoded by VAB18032_RS11070.
- Phosphate + Propionyl-CoA <-> CoA + Propionyl phosphate in the cytosol. propanoyl-CoA:phosphate propanoyltransferase (EC 2.3.1.-, 2.3.1.222, 2.3.1.8), encoded by VAB18032_RS24975.
- ATP + Propionate <-> ADP + Propionyl phosphate in the cytosol. ATP:propanoate phosphotransferase (EC 2.7.2.1, 2.7.2.15), encoded by VAB18032_RS24980.
- ATP + CoA + Propionate <-> ADP + Phosphate + Propionyl-CoA in the cytosol. Propanoate:CoA ligase (ADP-forming) (EC 6.2.1.13), encoded by VAB18032_RS01760.
- Methylisocitrate <-> Pyruvate + Succinate in the cytosol. (2S,3R)-3-hydroxybutane-1,2,3-tricarboxylate pyruvate-lyase (succinate-forming) (EC 4.1.3.30), encoded by VAB18032_RS11075.
- PPi + Propionyladenylate -> ATP + Propionate in the cytosol. ATP:propanoate adenylyltransferase (EC 6.2.1.1, 6.2.1.17), encoded by VAB18032_RS01760.
- CoA + Propionyladenylate -> AMP + H+ + Propionyl-CoA in the cytosol. Propionyladenylate:CoA propionyltransferase (EC 6.2.1.1, 6.2.1.17), encoded by VAB18032_RS01760.

Genes: VAB18032_RS20600, VAB18032_RS11080, VAB18032_RS11075, VAB18032_RS24975, VAB18032_RS01760, VAB18032_RS11070, VAB18032_RS24980

Subsystem: Propanoate metabolism